One subsystem of AGORA2 Clostridium ramosum VPI 0427 DSM 1402, a genome-scale metabolic model of Clostridium ramosum VPI 0427 DSM 1402, version 2.01: 5 reactions and 5 genes.

1. Coproporphyrinogen Oxidase (O2 Required), EC 1.3.3.3
   Coproporphyrinogen III + 2 proton + O2 → 2 Carbon dioxide + 2 Water + Protoporphyrinogen IX  (cytosol)
   Genes: 445974.6.peg.1340
   Rhea 18260; KEGG R03220; MetaNetX MNXR96880

2. glutamate-1-semialdehyde aminotransferase, EC 5.4.3.8
   L-Glutamate 1-semialdehyde ⇌ 5-Amino-4-oxopentanoate  (cytosol)
   Genes: 445974.6.peg.472
   MetaNetX MNXR2422

3. Porphobilinogen Synthase, EC 4.2.1.24
   2 5-Amino-4-oxopentanoate → 2 Water + proton + Porphobilinogen  (cytosol)
   Genes: 445974.6.peg.473
   Rhea 24067; KEGG R00036; MetaNetX MNXR103095

4. Hydroxymethylbilane Synthase, EC 2.5.1.61, 4.3.1.8
   Water + 4 Porphobilinogen → Hydroxymethylbilane + 4 Ammonium  (cytosol)
   Genes: 445974.6.peg.475
   Rhea 13188; KEGG R00084; MetaNetX MNXR100658

5. Uroporphyrinogen-Iii Synthase, EC 4.2.1.75
   Hydroxymethylbilane → Water + Uroporphyrinogen III  (cytosol)
   Genes: 445974.6.peg.474
   KEGG R03165; MetaNetX MNXR105139

Subsystem: Heme synthesis